v4.1.2 (Halion1/dFBA-Y.lipo): Reactions with no subsystem (part 2 of 5)
Organism: Yarrowia lipolytica
692 reactions and 183 genes.

127. L-asparagine transport
   H+ [vacuole] + L-asparagine [cytoplasm] -> H+ [cytoplasm] + L-asparagine [vacuole]
   Genes: YALI0F30063g
   Evidence: PMID 11274162
   Note: Reaction included due to orthology and bidirectional BLAST with S. cerevisiae gene, added by getModelFromHomology

128. asparagine transport
   L-asparagine [cytoplasm] -> L-asparagine [mitochondrion]
   Note: Modeling reaction required for intercellular transport, gene unknown

129. L-aspartate transport
   H+ [vacuole] + L-aspartate [vacuole] -> H+ [cytoplasm] + L-aspartate [cytoplasm]
   Genes: YALI0D11836g
   Evidence: PMID 11274162
   Note: Reaction included due to orthology and bidirectional BLAST with S. cerevisiae gene, added by getModelFromHomology

130. L-aspartate transport
   H+ [extracellular] + L-aspartate [extracellular] <-> H+ [cytoplasm] + L-aspartate [cytoplasm]
   Genes: YALI0B16522g or YALI0B19492g or YALI0B19800g or YALI0C00451g or YALI0C09889g or YALI0C17237g or YALI0D15422g or YALI0E10219g or YALI0E20713g or YALI0F19866g
   Note: Reaction included due to orthology with S. cerevisiae gene, added by getModelFromHomology

131. aspartate-glutamate transporter
   L-aspartate [cytoplasm] + L-glutamate [peroxisome] <-> L-glutamate [cytoplasm] + L-aspartate [peroxisome]
   Note: Modeling reaction required for intercellular transport, gene unknown

132. aspartate-glutamate transporter
   L-aspartate [mitochondrion] + L-glutamate [cytoplasm] -> L-aspartate [cytoplasm] + L-glutamate [mitochondrion]
   Genes: YALI0D26147g
   Evidence: PMID 14622413
   Note: Reaction included due to orthology and bidirectional BLAST with S. cerevisiae gene, added by getModelFromHomology

133. L-glutamate transport
   L-glutamate [cytoplasm] -> L-glutamate [mitochondrion]
   Genes: YALI0D26147g
   Evidence: PMID 14622413
   Note: Reaction included due to orthology and bidirectional BLAST with S. cerevisiae gene, added by getModelFromHomology

134. L-glutamate transport
   H+ [extracellular] + L-glutamate [extracellular] <-> H+ [cytoplasm] + L-glutamate [cytoplasm]
   Genes: YALI0B16522g or YALI0B19492g or YALI0B19800g or YALI0C00451g or YALI0C09889g or YALI0C17237g or YALI0D15422g or YALI0E10219g or YALI0E20713g or YALI0F19866g
   Note: Reaction included due to orthology with S. cerevisiae gene, added by getModelFromHomology

135. L-glutamate transport
   L-glutamate [cytoplasm] <-> L-glutamate [nucleus]
   Note: Modeling reaction required for intercellular transport, gene unknown

136. L-carnitine transport
   (R)-carnitine [extracellular] <-> (R)-carnitine [cytoplasm]
   Genes: YALI0C07678g
   Note: Reaction included due to orthology and bidirectional BLAST with S. cerevisiae gene, added by getModelFromHomology

137. carnitine transport
   (R)-carnitine [cytoplasm] -> (R)-carnitine [peroxisome]
   Note: Modeling reaction required for intercellular transport, gene unknown

138. carnitine-acetylcarnitine carrier
   (R)-carnitine [cytoplasm] + O-acetylcarnitine [peroxisome] -> (R)-carnitine [peroxisome] + O-acetylcarnitine [cytoplasm]
   Note: Modeling reaction required for intercellular transport, gene unknown

139. carnithine-acetylcarnithine carrier
   (R)-carnitine [mitochondrion] + O-acetylcarnitine [cytoplasm] -> (R)-carnitine [cytoplasm] + O-acetylcarnitine [mitochondrion]
   Genes: YALI0C02431g
   Note: Reaction included due to orthology and bidirectional BLAST with S. cerevisiae gene, added by getModelFromHomology

140. O-acetylcarnintine transport into mitochondria
   O-acetylcarnitine [cytoplasm] -> O-acetylcarnitine [mitochondrion]
   Note: Modeling reaction required for intercellular transport, gene unknown

141. L-cystine transport
   H+ [extracellular] + L-cysteine [extracellular] <-> H+ [cytoplasm] + L-cysteine [cytoplasm]
   Genes: YALI0B16522g or YALI0B19492g or YALI0B19800g or YALI0C09889g or YALI0C17237g or YALI0E10219g or YALI0F19866g
   Evidence: PMID 9573211
   Note: Reaction included due to orthology and bidirectional BLAST with S. cerevisiae gene, added by getModelFromHomology

142. L-glutamate transport
   H+ [vacuole] + L-glutamate [vacuole] -> H+ [cytoplasm] + L-glutamate [cytoplasm]
   Genes: YALI0D11836g
   Evidence: PMID 11274162
   Note: Reaction included due to orthology and bidirectional BLAST with S. cerevisiae gene, added by getModelFromHomology

143. L-glutamine transport
   H+ [extracellular] + L-glutamine [extracellular] <-> H+ [cytoplasm] + L-glutamine [cytoplasm]
   Genes: YALI0B16522g or YALI0B19492g or YALI0B19800g or YALI0C00451g or YALI0C09889g or YALI0C17237g or YALI0D15422g or YALI0E10219g or YALI0F19866g
   Note: Reaction included due to orthology with S. cerevisiae gene, added by getModelFromHomology

144. L-glutamine transport
   H+ [vacuole] + L-glutamine [cytoplasm] -> H+ [cytoplasm] + L-glutamine [vacuole]
   Genes: YALI0F30063g
   Evidence: PMID 11274162
   Note: Reaction included due to orthology and bidirectional BLAST with S. cerevisiae gene, added by getModelFromHomology

145. L-glutamine transport
   L-glutamine [cytoplasm] <-> L-glutamine [nucleus]
   Note: Modeling reaction required for intercellular transport, gene unknown

146. L-histidine transport
   H+ [extracellular] + L-histidine [extracellular] <-> H+ [cytoplasm] + L-histidine [cytoplasm]
   Genes: YALI0B16522g or YALI0B19492g or YALI0B19800g or YALI0C09889g or YALI0C17237g or YALI0E10219g or YALI0F19866g
   Note: Reaction included due to orthology and bidirectional BLAST with S. cerevisiae gene, added by getModelFromHomology

147. hnRNP arginine N-methyltransferase, EC 2.1.1.-
   L-histidine + S-adenosyl-L-methionine -> H+ + N(pros)-methyl-L-histidine + S-adenosyl-L-homocysteine  (cytoplasm)
   Genes: YALI0E18282g
   Evidence: PMID 8647869
   Note: Reaction included due to orthology and bidirectional BLAST with S. cerevisiae gene, added by getModelFromHomology

148. S-adenosyl-L-homocysteine transport
   S-adenosyl-L-homocysteine [cytoplasm] <-> S-adenosyl-L-homocysteine [mitochondrion]
   Note: Modeling reaction required for intercellular transport, gene unknown

149. S-adenosyl-L-homocysteine transport, cytoplasm-ER membrane
   S-adenosyl-L-homocysteine [cytoplasm] <-> S-adenosyl-L-homocysteine [endoplasmic reticulum membrane]
   Note: Modeling reaction required for intercellular transport, gene unknown

150. L-histidine transport, mitochondrial
   L-histidine [cytoplasm] -> L-histidine [mitochondrion]
   Note: Modeling reaction required for intercellular transport, gene unknown

151. L-isoleucine transport
   H+ [extracellular] + L-isoleucine [extracellular] <-> H+ [cytoplasm] + L-isoleucine [cytoplasm]
   Genes: YALI0B16522g or YALI0B19492g or YALI0B19800g or YALI0C09889g or YALI0C17237g or YALI0E10219g or YALI0F19866g
   Note: Reaction included due to orthology and bidirectional BLAST with S. cerevisiae gene, added by getModelFromHomology

152. L-isoleucine transport
   H+ [vacuole] + L-isoleucine [cytoplasm] -> H+ [cytoplasm] + L-isoleucine [vacuole]
   Genes: YALI0F30063g
   Evidence: PMID 11274162
   Note: Reaction included due to orthology and bidirectional BLAST with S. cerevisiae gene, added by getModelFromHomology

153. L-lactate transport
   (S)-lactate [extracellular] + H+ [extracellular] -> (S)-lactate [cytoplasm] + H+ [cytoplasm]
   Genes: YALI0C15488g or YALI0C21406g or YALI0D20108g or YALI0D24607g or YALI0E32901g
   Evidence: PMID 10198029

154. L-lactate transport
   (S)-lactate [cytoplasm] <-> (S)-lactate [mitochondrion]
   Genes: YALI0C15488g or YALI0C21406g or YALI0D20108g or YALI0D24607g or YALI0E32901g
   Evidence: PMID 17761666

155. (S)-lactate transporter [c] - [p]
   (S)-lactate [cytoplasm] <-> (S)-lactate [peroxisome]

156. Peroxisomal lactate dehydrogenase
   (S)-lactate + oxygen <-> 3-(4-hydroxyphenyl)pyruvate + hydrogen peroxide  (peroxisome)

157. (S)-lactate transporter [c] - [p]
   (S)-lactate [cytoplasm] <-> (S)-lactate [peroxisome]

158. L-leucine transport
   H+ [extracellular] + L-leucine [extracellular] <-> H+ [cytoplasm] + L-leucine [cytoplasm]
   Genes: YALI0B16522g or YALI0B19492g or YALI0B19800g or YALI0C09889g or YALI0C17237g or YALI0E10219g or YALI0F19866g
   Note: Reaction included due to orthology and bidirectional BLAST with S. cerevisiae gene, added by getModelFromHomology

159. L-leucine transport, vacuoluar
   H+ [vacuole] + L-leucine [cytoplasm] -> H+ [cytoplasm] + L-leucine [vacuole]
   Genes: YALI0F30063g
   Evidence: PMID 11274162
   Note: Reaction included due to orthology and bidirectional BLAST with S. cerevisiae gene, added by getModelFromHomology

160. L-lysine transport
   H+ [extracellular] + L-lysine [extracellular] <-> H+ [cytoplasm] + L-lysine [cytoplasm]
   Genes: YALI0B09537g or YALI0B16522g or YALI0B19338g or YALI0B19492g or YALI0B19800g or YALI0C09889g or YALI0C17237g or YALI0E10219g or YALI0F19866g
   Note: Reaction included due to orthology with S. cerevisiae gene, added by getModelFromHomology

161. lysine transport
   L-lysine [cytoplasm] -> L-lysine [mitochondrion]
   Note: Modeling reaction required for intercellular transport, gene unknown

162. L-methionine transport
   H+ [extracellular] + L-methionine [extracellular] <-> H+ [cytoplasm] + L-methionine [cytoplasm]
   Genes: YALI0B16522g or YALI0B19492g or YALI0B19800g or YALI0C09889g or YALI0C17237g or YALI0E10219g or YALI0F19866g or YALI0F25795g
   Note: Reaction included due to orthology and bidirectional BLAST with S. cerevisiae gene, added by getModelFromHomology

163. L-phenylalanine transport
   H+ [extracellular] + L-phenylalanine [extracellular] <-> H+ [cytoplasm] + L-phenylalanine [cytoplasm]
   Genes: YALI0B16522g or YALI0B19492g or YALI0B19800g or YALI0C09889g or YALI0C17237g or YALI0E10219g or YALI0F19866g
   Note: Reaction included due to orthology and bidirectional BLAST with S. cerevisiae gene, added by getModelFromHomology

164. phenylalanine transport
   L-phenylalanine [cytoplasm] -> L-phenylalanine [mitochondrion]
   Note: Modeling reaction required for intercellular transport, gene unknown

165. L-proline transport
   H+ [extracellular] + L-proline [extracellular] <-> H+ [cytoplasm] + L-proline [cytoplasm]
   Genes: YALI0B09537g or YALI0B16522g or YALI0B19492g or YALI0B19800g or YALI0C09889g or YALI0C17237g or YALI0D15422g or YALI0E10219g or YALI0F19866g
   Note: Reaction included due to orthology and bidirectional BLAST with S. cerevisiae gene, added by getModelFromHomology

166. L-proline transport
   L-proline [cytoplasm] <-> L-proline [mitochondrion]
   Note: Modeling reaction required for intercellular transport, gene unknown

167. L-serine transport
   H+ [extracellular] + L-serine [extracellular] <-> H+ [cytoplasm] + L-serine [cytoplasm]
   Genes: YALI0B16522g or YALI0B19492g or YALI0B19800g or YALI0C00451g or YALI0C09889g or YALI0C17237g or YALI0D15422g or YALI0E10219g or YALI0E20713g or YALI0F19866g
   Note: Reaction included due to orthology with S. cerevisiae gene, added by getModelFromHomology

168. L-serine transport
   L-serine [cytoplasm] <-> L-serine [endoplasmic reticulum]
   Note: Modeling reaction required for intercellular transport, gene unknown

169. serine transport
   L-serine [cytoplasm] <-> L-serine [mitochondrion]
   Note: Modeling reaction required for intercellular transport, gene unknown

170. L-serine transport, cytoplasm-ER membrane
   L-serine [cytoplasm] <-> L-serine [endoplasmic reticulum membrane]
   Note: Modeling reaction required for intercellular transport, gene unknown

171. L-threonine transport
   H+ [extracellular] + L-threonine [extracellular] <-> H+ [cytoplasm] + L-threonine [cytoplasm]
   Genes: YALI0B16522g or YALI0B19492g or YALI0B19800g or YALI0C09889g or YALI0C17237g or YALI0E10219g or YALI0F19866g
   Evidence: PMID 9489675
   Note: Reaction included due to orthology and bidirectional BLAST with S. cerevisiae gene, added by getModelFromHomology

172. threonine transport
   L-threonine [cytoplasm] -> L-threonine [mitochondrion]
   Note: Modeling reaction required for intercellular transport, gene unknown

173. L-tryptophan transport
   H+ [extracellular] + L-tryptophan [extracellular] <-> H+ [cytoplasm] + L-tryptophan [cytoplasm]
   Genes: YALI0B16522g or YALI0B19492g or YALI0B19800g or YALI0C09889g or YALI0C17237g or YALI0E10219g or YALI0F19866g
   Evidence: PMID 9573211
   Note: Reaction included due to orthology and bidirectional BLAST with S. cerevisiae gene, added by getModelFromHomology

174. tryptophan transport
   L-tryptophan [cytoplasm] -> L-tryptophan [mitochondrion]
   Note: Modeling reaction required for intercellular transport, gene unknown

175. L-tyrosine transport
   H+ [extracellular] + L-tyrosine [extracellular] <-> H+ [cytoplasm] + L-tyrosine [cytoplasm]
   Genes: YALI0B16522g or YALI0B19492g or YALI0B19800g or YALI0C09889g or YALI0C17237g or YALI0E10219g or YALI0F19866g
   Note: Reaction included due to orthology and bidirectional BLAST with S. cerevisiae gene, added by getModelFromHomology

176. L-tyrosine transport
   H+ [vacuole] + L-tyrosine [cytoplasm] -> H+ [cytoplasm] + L-tyrosine [vacuole]
   Genes: YALI0F30063g
   Evidence: PMID 15572352
   Note: Reaction included due to orthology and bidirectional BLAST with S. cerevisiae gene, added by getModelFromHomology

177. tyrosine transport
   L-tyrosine [cytoplasm] -> L-tyrosine [mitochondrion]
   Note: Modeling reaction required for intercellular transport, gene unknown

178. tyrosine transport
   L-tyrosine [cytoplasm] <-> L-tyrosine [peroxisome]
   Note: Modeling reaction required for intercellular transport, gene unknown

179. L-valine transport
   H+ [extracellular] + L-valine [extracellular] <-> H+ [cytoplasm] + L-valine [cytoplasm]
   Genes: YALI0B16522g or YALI0B19492g or YALI0B19800g or YALI0C09889g or YALI0C17237g or YALI0E10219g or YALI0F19866g
   Note: Reaction included due to orthology and bidirectional BLAST with S. cerevisiae gene, added by getModelFromHomology

180. valine transport
   L-valine [cytoplasm] <-> L-valine [mitochondrion]
   Note: Modeling reaction required for intercellular transport, gene unknown

181. lanosterol transport
   lanosterol [extracellular] <-> lanosterol [cytoplasm]
   Genes: YALI0E14729g or YALI0F17996g or YALI0D25828g or YALI0B02544g or YALI0C20265g or YALI0B12980g
   Evidence: PMID 12077145
   Note: Reaction curated in iYali4.0

182. lanosterol transport, cytoplasm-ER membrane
   lanosterol [cytoplasm] <-> lanosterol [endoplasmic reticulum membrane]
   Note: Modeling reaction required for intercellular transport, gene unknown

183. lanosterol transport, ER membrane-lipid particle
   lanosterol [endoplasmic reticulum membrane] <-> lanosterol [lipid particle]
   Note: Modeling reaction required for intercellular transport, gene unknown

184. maltose transport
   H+ [extracellular] + maltose [extracellular] -> H+ [cytoplasm] + maltose [cytoplasm]
   Genes: YALI0A14212g or YALI0B00396g
   Evidence: PMID 7483839
   Note: Reaction included due to orthology with S. cerevisiae gene, added by getModelFromHomology

185. NAD transport
   NAD [cytoplasm] -> NAD [mitochondrion]
   Genes: YALI0E16478g
   Evidence: PMID 16291748, 9169870
   Note: Reaction included due to orthology and bidirectional BLAST with S. cerevisiae gene, added by getModelFromHomology

186. NAD transport
   dAMP [mitochondrion] + NAD [cytoplasm] -> dAMP [cytoplasm] + NAD [mitochondrion]
   Genes: YALI0E16478g
   Evidence: PMID 16291748
   Note: Reaction included due to orthology and bidirectional BLAST with S. cerevisiae gene, added by getModelFromHomology

187. deoxyadenylate kinase
   ATP + dAMP <-> ADP + dADP  (cytoplasm)
   Genes: YALI0F09339g
   Note: Identified by MENECO to produce biomass components

188. dADP transport
   dADP [cytoplasm] <-> dADP [nucleus]
   Note: Modeling reaction required for intercellular transport, gene unknown

189. NAD transport
   AMP [mitochondrion] + NAD [cytoplasm] -> AMP [cytoplasm] + NAD [mitochondrion]
   Genes: YALI0E16478g
   Evidence: PMID 16291748
   Note: Reaction included due to orthology and bidirectional BLAST with S. cerevisiae gene, added by getModelFromHomology

190. NAD transport
   dGMP [mitochondrion] + NAD [cytoplasm] -> dGMP [cytoplasm] + NAD [mitochondrion]
   Genes: YALI0E16478g
   Evidence: PMID 16291748
   Note: Reaction included due to orthology and bidirectional BLAST with S. cerevisiae gene, added by getModelFromHomology

191. nicotinate transport
   nicotinate [extracellular] <-> nicotinate [cytoplasm]
   Genes: YALI0F21109g or YALI0E27247g or YALI0F19536g or YALI0C08569g or YALI0D10043g or YALI0F28193g or YALI0E20273g or YALI0D12100g or YALI0C02783g or YALI0E20471g or YALI0F05984g or YALI0F28369g
   Evidence: PMID 10869563
   Note: Reaction curated in iYali4.0

192. ornithine transport
   H+ [cytoplasm] + ornithine [mitochondrion] -> H+ [mitochondrion] + ornithine [cytoplasm]
   Genes: YALI0D06798g or YALI0A20988g
   Evidence: PMID 10428783
   Note: Identified by MENECO to produce biomass components

193. orntithine transport
   H+ [extracellular] + ornithine [extracellular] <-> H+ [cytoplasm] + ornithine [cytoplasm]
   Genes: YALI0B16522g or YALI0B19338g or YALI0B19492g or YALI0B19800g or YALI0C00451g or YALI0C09889g or YALI0C17237g or YALI0E10219g or YALI0F19866g
   Note: Reaction included due to orthology with S. cerevisiae gene, added by getModelFromHomology

194. oxaloacetate transport
   H+ [cytoplasm] + oxaloacetate [cytoplasm] -> H+ [mitochondrion] + oxaloacetate [mitochondrion]
   Genes: YALI0E04048g
   Note: Reaction included due to orthology and bidirectional BLAST with S. cerevisiae gene, added by getModelFromHomology

195. Acetate pool
   acetate + indole-3-acetate + oxaloacetate + acetoacetate <-> Acetate  (mitochondrion)

196. pantothenate transport
   H+ [extracellular] + (R)-pantothenate [extracellular] <-> (R)-pantothenate [cytoplasm] + H+ [cytoplasm]
   Genes: YALI0F06842g
   Note: Reaction included due to bidirectional BLAST with S. cerevisiae gene, added by getModelFromHomology

197. pentaprenyl diphosphate transport
   pentaprenyl diphosphate [cytoplasm] <-> pentaprenyl diphosphate [mitochondrion]
   Evidence: PMID 11583838
   Note: Modeling reaction required for intercellular transport, gene unknown

198. phosphate transport
   H+ [extracellular] + phosphate [extracellular] <-> H+ [cytoplasm] + phosphate [cytoplasm]
   Genes: YALI0A15125g or YALI0A21307g or YALI0E23859g or YALI0E31064g
   Note: Reaction included due to orthology and bidirectional BLAST with S. cerevisiae gene, added by getModelFromHomology

199. phosphate transport
   H+ [cytoplasm] + phosphate [cytoplasm] -> H+ [mitochondrion] + phosphate [mitochondrion]
   Genes: YALI0C05753g or YALI0F14223g
   Note: Reaction included due to orthology with S. cerevisiae gene, added by getModelFromHomology

200. potassium transport
   H+ [extracellular] + potassium [extracellular] <-> H+ [cytoplasm] + potassium [cytoplasm]
   Genes: YALI0B17864g
   Evidence: PMID 3043197
   Note: Reaction included due to orthology and bidirectional BLAST with S. cerevisiae gene, added by getModelFromHomology

201. putrescine transport
   H+ [cytoplasm] + putrescine [extracellular] <-> H+ [extracellular] + putrescine [cytoplasm]
   Genes: YALI0A15576g or YALI0F07062g
   Evidence: PMID 9920864
   Note: Reaction included due to orthology with S. cerevisiae gene, added by getModelFromHomology

202. putrescine transport
   H+ [vacuole] + putrescine [cytoplasm] <-> H+ [cytoplasm] + putrescine [vacuole]
   Genes: YALI0A15576g or YALI0F07062g
   Evidence: PMID 11171066
   Note: Reaction included due to orthology with S. cerevisiae gene, added by getModelFromHomology

203. pyridoxine symport
   H+ [extracellular] + pyridoxine [extracellular] <-> H+ [cytoplasm] + pyridoxine [cytoplasm]
   Genes: YALI0D07392g
   Evidence: PMID 12649274
   Note: Reaction included due to orthology with S. cerevisiae gene, added by getModelFromHomology

204. S-adenosyl-L-methionine transport
   H+ [extracellular] + S-adenosyl-L-methionine [extracellular] -> H+ [cytoplasm] + S-adenosyl-L-methionine [cytoplasm]
   Genes: YALI0B16522g or YALI0B19492g or YALI0B19800g or YALI0C09889g or YALI0C17237g or YALI0E10219g or YALI0F19866g
   Note: Reaction included due to bidirectional BLAST with S. cerevisiae gene, added by getModelFromHomology

205. diphthine synthase, EC 2.1.1.314
   2-(3-amino-3-carboxypropyl)-L-histidine + S-adenosyl-L-methionine -> 2-[3-carboxy-3-(methylammonio)propyl]-L-histidine + H+ + S-adenosyl-L-homocysteine  (cytoplasm)
   Genes: YALI0F17138g
   Evidence: PMID 1508200
   Note: Reaction included due to orthology and bidirectional BLAST with S. cerevisiae gene, added by getModelFromHomology

206. nicotinamide N-methyltransferase, EC 2.1.1.-
   nicotinamide + S-adenosyl-L-methionine -> 1-methylnicotinamide + S-adenosyl-L-homocysteine  (cytoplasm)
   Genes: YALI0A09636g
   Evidence: PMID 12736687
   Note: Reaction included due to orthology and bidirectional BLAST with S. cerevisiae gene, added by getModelFromHomology

207. S-adenosyl-L-methionine transport
   S-adenosyl-L-methionine [cytoplasm] <-> S-adenosyl-L-methionine [mitochondrion]
   Genes: YALI0C19195g
   Evidence: PMID 14609944
   Note: Reaction included due to orthology and bidirectional BLAST with S. cerevisiae gene, added by getModelFromHomology

208. S-adenosyl-L-methionine transport, cytoplasm-ER membrane
   S-adenosyl-L-methionine [cytoplasm] <-> S-adenosyl-L-methionine [endoplasmic reticulum membrane]
   Note: Modeling reaction required for intercellular transport, gene unknown

209. S-methylmethionine permease
   H+ [extracellular] + S-methyl-L-methionine [extracellular] -> H+ [cytoplasm] + S-methyl-L-methionine [cytoplasm]
   Genes: YALI0B16522g or YALI0B19800g or YALI0C09889g
   Note: Reaction included due to bidirectional BLAST with S. cerevisiae gene, added by getModelFromHomology

210. sodium proton antiporter
   H+ [extracellular] + sodium [cytoplasm] <-> H+ [cytoplasm] + sodium [extracellular]
   Genes: YALI0C00759g or YALI0E02156g
   Note: Reaction included due to orthology with S. cerevisiae gene, added by getModelFromHomology

211. spermidine transport
   H+ [cytoplasm] + spermidine [extracellular] <-> H+ [extracellular] + spermidine [cytoplasm]
   Genes: YALI0A15576g or YALI0B04202g or YALI0B16522g or YALI0B19492g or YALI0B19800g or YALI0C07678g or YALI0C09889g or YALI0C15807g or YALI0C17237g or YALI0E10219g or YALI0F07062g or YALI0F19866g
   Evidence: PMID 17218313, 9920864
   Note: Reaction included due to orthology with S. cerevisiae gene, added by getModelFromHomology

212. deoxyhypusine synthase, cytosolic/mitochondrial, EC 2.5.1.46
   H2O [cytoplasm] + spermidine [cytoplasm] + ubiquinone-6 [mitochondrion] -> 4-aminobutanal [cytoplasm] + trimethylenediamine [cytoplasm] + ubiquinol-6 [mitochondrion]
   Genes: YALI0B00726g
   Note: Reaction included due to orthology and bidirectional BLAST with S. cerevisiae gene, added by getModelFromHomology

213. 4-aminobutanal transport
   4-aminobutanal [cytoplasm] <-> 4-aminobutanal [mitochondrion]
   Note: Modeling reaction required for intercellular transport, gene unknown

214. spermidine transport
   H+ [vacuole] + spermidine [cytoplasm] <-> H+ [cytoplasm] + spermidine [vacuole]
   Genes: YALI0A15576g or YALI0F07062g
   Evidence: PMID 11171066
   Note: Reaction included due to orthology with S. cerevisiae gene, added by getModelFromHomology

215. spermine transport
   H+ [cytoplasm] + spermine [extracellular] <-> H+ [extracellular] + spermine [cytoplasm]
   Genes: YALI0A15576g or YALI0B21142g or YALI0F07062g
   Evidence: PMID 9920864
   Note: Reaction included due to orthology with S. cerevisiae gene, added by getModelFromHomology

216. spermine transport
   H+ [vacuole] + spermine [cytoplasm] <-> H+ [cytoplasm] + spermine [vacuole]
   Genes: YALI0A15576g or YALI0B21142g or YALI0F07062g
   Evidence: PMID 11171066
   Note: Reaction included due to orthology with S. cerevisiae gene, added by getModelFromHomology

217. sulfate uniport
   sulphate [extracellular] -> sulphate [cytoplasm]
   Genes: YALI0B17930g
   Note: Reaction included due to orthology and bidirectional BLAST with S. cerevisiae gene, added by getModelFromHomology

218. taurine transport
   taurine [cytoplasm] <-> taurine [extracellular]
   Evidence: PMID 8293962
   Note: Modeling reaction required for intercellular transport, gene unknown

219. thiamine diphosphate transport
   TDP [cytoplasm] -> TDP [mitochondrion]
   Genes: YALI0F20262g
   Evidence: PMID 12411483
   Note: Reaction included due to orthology with S. cerevisiae gene, added by getModelFromHomology

220. thiamine transport
   H+ [extracellular] + thiamine [extracellular] -> H+ [cytoplasm] + thiamine [cytoplasm]
   Genes: YALI0D19756g
   Note: Reaction curated in iYali4.0

221. UDPgalactose transport
   UDP-D-galactose [cytoplasm] -> UDP-D-galactose [Golgi]
   Genes: YALI0E22957g
   Evidence: PMID 11284009
   Note: Reaction included due to orthology with S. cerevisiae gene, added by getModelFromHomology

222. uracil transport
   H+ [extracellular] + uracil [extracellular] -> H+ [cytoplasm] + uracil [cytoplasm]
   Genes: YALI0D05621g
   Note: Reaction included due to orthology and bidirectional BLAST with S. cerevisiae gene, added by getModelFromHomology

223. yUMP synthetase, EC 5.4.99.-, 5.4.99.25, 5.4.99.44, 5.4.99.45
   ribose-5-phosphate + uracil <-> H2O + pseudouridine 5'-phosphate  (cytoplasm)
   Genes: YALI0C12749g or YALI0D25234g or YALI0F18216g

224. urea transport
   2 H+ [extracellular] + urea [extracellular] <-> 2 H+ [cytoplasm] + urea [cytoplasm]
   Genes: YALI0B04202g or YALI0C15807g
   Note: Reaction included due to orthology and bidirectional BLAST with S. cerevisiae gene, added by getModelFromHomology

225. uridine transport
   H+ [extracellular] + uridine [extracellular] -> H+ [cytoplasm] + uridine [cytoplasm]
   Genes: YALI0D05621g
   Evidence: PMID 10827169
   Note: Reaction included due to orthology and bidirectional BLAST with S. cerevisiae gene, added by getModelFromHomology

226. UTP transport
   FMN [mitochondrion] + H+ [cytoplasm] + UMP [mitochondrion] + UTP [cytoplasm] -> FMN [cytoplasm] + H+ [mitochondrion] + UMP [cytoplasm] + UTP [mitochondrion]
   Genes: YALI0F05500g
   Evidence: PMID 16844075
   Note: Reaction included due to orthology and bidirectional BLAST with S. cerevisiae gene, added by getModelFromHomology

227. UMP transport
   UMP [cytoplasm] <-> UMP [nucleus]
   Note: Modeling reaction required for intercellular transport, gene unknown

228. UTP/UMP antiport
   2 H+ [cytoplasm] + UMP [mitochondrion] + UTP [cytoplasm] -> 2 H+ [mitochondrion] + UMP [cytoplasm] + UTP [mitochondrion]
   Genes: YALI0F05500g
   Evidence: PMID 16194150
   Note: Reaction included due to orthology and bidirectional BLAST with S. cerevisiae gene, added by getModelFromHomology

229. water diffusion
   H2O [extracellular] <-> H2O [cytoplasm]
   Genes: YALI0F01210g
   Evidence: PMID 9765289
   Note: Reaction included due to bidirectional BLAST with S. cerevisiae gene, added by getModelFromHomology

230. (1-3)-beta-D-glucan transport
   (1-3)-beta-D-glucan [cell envelope] <-> (1-3)-beta-D-glucan [cytoplasm]
   Note: Modeling reaction required for intercellular transport, gene unknown

231. 1D-myo-inositol 1-phosphate transport
   1D-myo-inositol 1-phosphate [endoplasmic reticulum] <-> 1D-myo-inositol 1-phosphate [cytoplasm]
   Note: Modeling reaction required for intercellular transport, gene unknown

232. 2-dehydro-3-deoxy-D-arabino-heptonate7-phohsphate transport
   7-phospho-2-dehydro-3-deoxy-D-arabino-heptonic acid [cytoplasm] <-> 7-phospho-2-dehydro-3-deoxy-D-arabino-heptonic acid [mitochondrion]
   Note: Modeling reaction required for intercellular transport, gene unknown

233. 2-dehydropantoate transport
   2-dehydropantoate [cytoplasm] <-> 2-dehydropantoate [mitochondrion]
   Note: Modeling reaction required for intercellular transport, gene unknown

234. 2-isopropylmalate transport
   2-isopropylmalate [cytoplasm] <-> 2-isopropylmalate [extracellular]
   Note: Modeling reaction required for intercellular transport, gene unknown

235. 2-isopropylmalate transport
   2-isopropylmalate [cytoplasm] <-> 2-isopropylmalate [mitochondrion]
   Note: Modeling reaction required for intercellular transport, gene unknown

236. Propionyl-CoA pool
   propionyl-CoA + 2-isopropylmalate + 2-methylpropanoyl-CoA <-> propionyl-coa  (mitochondrion)

237. 2-methyl-1-butanol transport
   2-methylbutanol [cytoplasm] <-> 2-methylbutanol [extracellular]
   Note: Modeling reaction required for intercellular transport, gene unknown

238. 2-methyl-1-butanol transport
   2-methylbutanol [cytoplasm] <-> 2-methylbutanol [mitochondrion]
   Note: Modeling reaction required for intercellular transport, gene unknown

239. 2-methylbutanal transport
   2-methylbutanal [cytoplasm] <-> 2-methylbutanal [extracellular]
   Note: Modeling reaction required for intercellular transport, gene unknown

240. 2-methylbutanal transport
   2-methylbutanal [cytoplasm] <-> 2-methylbutanal [mitochondrion]
   Note: Modeling reaction required for intercellular transport, gene unknown

241. 2-methylpropanal transport
   isobutyraldehyde [cytoplasm] <-> isobutyraldehyde [extracellular]
   Note: Modeling reaction required for intercellular transport, gene unknown

242. 2-methylpropanal transport
   isobutyraldehyde [cytoplasm] <-> isobutyraldehyde [mitochondrion]
   Note: Modeling reaction required for intercellular transport, gene unknown

243. 2-oxobutanoate transporter
   2-oxobutanoate [cytoplasm] <-> 2-oxobutanoate [mitochondrion]
   Note: Modeling reaction required for intercellular transport, gene unknown

244. 2-phenylethanol transport
   2-phenylethanol [extracellular] <-> 2-phenylethanol [cytoplasm]
   Note: Modeling reaction required for intercellular transport, gene unknown

245. 2-phenylethanol transport
   2-phenylethanol [mitochondrion] <-> 2-phenylethanol [cytoplasm]
   Note: Modeling reaction required for intercellular transport, gene unknown

246. 3-carboxy-4-methyl-2-oxopentanoate transport
   (2S)-2-isopropyl-3-oxosuccinate [cytoplasm] <-> (2S)-2-isopropyl-3-oxosuccinate [mitochondrion]
   Note: Modeling reaction required for intercellular transport, gene unknown

247. Succinate pool
   (2S)-2-isopropyl-3-oxosuccinate [mitochondrion] + succinate [mitochondrion] <-> Margaric-CoA [lipid particle]

248. margaric-CoA transport, cytoplasm-lipid particle
   Margaric-CoA [cytoplasm] <-> Margaric-CoA [lipid particle]

249. margaric-CoA transport, cytoplasm-lipid particle
   Margaric-CoA + AMP + diphosphate <-> Margaric acid + ATP + coenzyme A  (lipid particle)

250. Succinate pool
   (2S)-2-isopropyl-3-oxosuccinate [cytoplasm] + adenylo-succinate [cytoplasm] + succinate [cytoplasm] <-> Margaric acid [lipid particle]

251. Odd Chain Fatty acid pool
   Pentadecylic acid + Margaric acid <-> odd chain fatty-acid  (lipid particle)

252. 3-methyl-2-oxopentanoate transport
   (S)-3-methyl-2-oxopentanoate [cytoplasm] <-> (S)-3-methyl-2-oxopentanoate [mitochondrion]
   Note: Modeling reaction required for intercellular transport, gene unknown